KBase model GCF_000024065.1, a genome-scale metabolic model of Jonesia denitrificans DSM 20603: subsystems with one or two reactions
The model file names no subsystems; reactions are grouped by the subsystem or pathway that their identifiers have in BiGG, VMH, KEGG or MetaCyc, so a group may be only a fragment of its pathway.

Cysteine Metabolism
1. Sulfate adenyltransferase
   H2O + ATP + GTP + Sulfate ⇌ Phosphate + PPi + GDP + H+ + APS  (cytosol)
   Genes: JDEN_RS03310 and JDEN_RS03305
2. O3-acetyl-L-serine:thiosulfate 2-amino-2-carboxyethyltransferase (reducing, L-cysteine-forming), EC 2.5.1.47, 2.5.1.49
   H2S2O3 + O-Acetyl-L-serine + trdrd → Acetate + H+ + Sulfite + L-Cysteine + trdox  (cytosol)
   Genes: JDEN_RS04770

Methane metabolism
1. ATP:D-fructose-6-phosphate 1-phosphotransferase, EC 2.7.1.11
   ATP + D-fructose-6-phosphate ⇌ ADP + H+ + D-fructose-1,6-bisphosphate  (cytosol)
   Genes: JDEN_RS06195
2. D-fructose-1,6-bisphosphate D-glyceraldehyde-3-phosphate-lyase (glycerone-phosphate-forming), EC 4.1.2.13
   D-fructose-1,6-bisphosphate ⇌ Glycerone-phosphate + Glyceraldehyde3-phosphate  (cytosol)
   Genes: JDEN_RS12145

Alternate Carbon Metabolism
1. Lactose galactohydrolase, EC 3.2.1.108, 3.2.1.23
   H2O + LACT ⇌ D-Glucose + Galactose  (cytosol)
   Genes: JDEN_RS01560 and JDEN_RS12010 and JDEN_RS01885 and JDEN_RS00525 and JDEN_RS08890

(aminomethyl)phosphonate degradation
1. diphosphate phosphohydrolase, EC 3.6.1.1
   H2O + PPi → 2 Phosphate + H+  (cytosol)
   Genes: JDEN_RS10605

Taurine and hypotaurine metabolism
1. ATP:acetate phosphotransferase, EC 2.7.2.1, 2.7.2.15
   ATP + Acetate ⇌ ADP + Acetylphosphate  (cytosol)
   Genes: JDEN_RS03225
2. acetyl-CoA:phosphate acetyltransferase, EC 2.3.1.8
   Phosphate + Acetyl-CoA ⇌ CoA + Acetylphosphate  (cytosol)
   Genes: JDEN_RS03230

Transport, Vacuolar
1. H2Ot5
   H2O [cytosol] → H2O [extracellular space]

Purine and Pyrimidine Biosynthesis
1. dihydroorotic acid (menaquinone-8), EC 1.3.3.1
   S-Dihydroorotate + Menaquinone 8 → Orotate + Menaquinol 8  (cytosol)
   Genes: JDEN_RS07370

glycerol degradation I
1. glycerol transport in/out via diffusion reversible
   Glycerol [cytosol] ⇌ Glycerol [extracellular space]
   Genes: JDEN_RS02420

Butirosin and neomycin biosynthesis
1. FMNH2:NAD+ oxidoreductase, EC 1.5.1.-, 1.5.1.29, 1.5.1.39
   NADH + FMN + 2 H+ → NAD + FMNH2  (cytosol)
   Genes: JDEN_RS06435

Teichoic acid biosynthesis
1. trans-hexaprenyltranstransferase, EC 2.5.1.-, 2.5.1.30
   Isopentenyldiphosphate + all-trans-Hexaprenyl diphosphate → PPi + H+ + all-trans-Heptaprenyl diphosphate  (cytosol)
   Genes: JDEN_RS02750

Peptidoglycan Metabolism
1. Undecaprenyl-diphospho-N-acetylmuramoyl-(N-acetylglucosamine)-, EC 6.3.1.2
   ATP + NH3 + Undecaprenyl-diphospho-N-acetylmuramoyl-(N-acetylglucosamine)-L-alanyl-D-glutamyl-L-lysyl-D-alanyl-D-alanine → ADP + Phosphate + H+ + Undecaprenyl-diphospho-N-acetylmuramoyl-(N-acetylglucosamine)-L-alanyl-D-glutaminyl-L-lysyl-D-alanyl-D-alanine  (cytosol)
   Genes: JDEN_RS07480 and JDEN_RS07465

Aminobenzoate degradation
1. Acylamide aminohydrolase, EC 3.5.1.4
   H2O + Benzamide → NH3 + Benzoate  (cytosol)
   Genes: JDEN_RS09520

Sulfur metabolism
1. AMP,sulfite:thioredoxin-disulfide oxidoreductase(adenosine-5'-phosphosulfate-forming), EC 1.8.4.10
   APS + trdrd → AMP + H+ + Sulfite + trdox  (cytosol)
   Genes: JDEN_RS03315
2. adenosine 3',5'-bisphosphate,sulfite:oxidized-thioredoxin oxidoreductase (3'-phosphoadenosine-5'-phosphosulfate -forming), EC 1.8.4.8
   3-phosphoadenylylsulfate + trdrd → Adenosine 3-5-bisphosphate + H+ + Sulfite + trdox  (cytosol)
   Genes: JDEN_RS03315

Butanoate metabolism
1. (R,R)-Butane-2,3-diol:NAD+ oxidoreductase, EC 1.1.1.4
   NAD + BDOH ⇌ NADH + H+ + ACTN  (cytosol)
   Genes: JDEN_RS03925
2. Acetoacetate:CoA ligase (AMP-forming), EC 6.2.1.16
   ATP + CoA + Acetoacetate → PPi + AMP + H+ + Acetoacetyl-CoA  (cytosol)
   Genes: JDEN_RS07265 and JDEN_RS04820 and JDEN_RS06685

Lipoic acid metabolism
1. ATP:lipoate adenylyltransferase, EC 2.7.7.63
   ATP + Lipoate ⇌ PPi + Lipoyl-AMP  (cytosol)
   Genes: JDEN_RS08575

superoxide radicals degradation
1. Superoxide:superoxide oxidoreductase, EC 1.15.1.1
   2 H+ + 2 O2- → O2 + H2O2  (cytosol)
   Genes: JDEN_RS07305

superpathway of chorismate metabolism
1. GTP 7,8-8,9-dihydrolase, EC 3.5.4.16
   H2O + GTP → Formate + H+ + 7,8-Dihydroneopterin 3'-triphosphate  (cytosol)
   Genes: JDEN_RS10575
2. 1,4-dihydroxy-2-naphthoate octaprenyltransferase, EC 2.5.1.74
   1-4-Dihydroxy-2-naphthoate + Farnesylfarnesylgeraniol → CO2 + PPi + 2-Demethylmenaquinol 8  (cytosol)

TCA cycle VII (acetate-producers)
1. FAD-dependent malate dehydrogenase, EC 1.1.5.4, 1.1.99.16
   L-Malate + Ubiquinone-8 → Oxaloacetate + Ubiquinol-8  (cytosol)
   Genes: JDEN_RS07915

Lysine degradation
1. 6-Amino-2-oxohexanoate cyclation
   2-Oxo-6-aminocaproate → H2O + H+ + delta1-Piperideine-2-carboxylate  (cytosol)
2. Butanoyl-CoA:(acceptor) 2,3-oxidoreductase, EC 1.3.1.44, 1.3.8.1
   NADH + H+ + Crotonyl-CoA → NAD + Butyryl-CoA  (cytosol)
   Genes: JDEN_RS08700

Oxidoreduction of electron transfer metabolites
1. NADH dehydrogenase (ubiquinone-8 & 3.5 protons), EC 1.6.5.3
   NADH [cytosol] + 4.5 H+ [cytosol] + Ubiquinone-8 [cytosol] ⇌ NAD [cytosol] + 3.5 H+ [extracellular space] + Ubiquinol-8 [cytosol]
   Genes: JDEN_RS02680 and JDEN_RS02695 and JDEN_RS02690 and JDEN_RS02745 and JDEN_RS02705 and JDEN_RS02725 and JDEN_RS02735 and JDEN_RS02740 and JDEN_RS02715 and JDEN_RS02730 and JDEN_RS02710 and JDEN_RS02720 and JDEN_RS02685

Lipids
1. acyl-CoA dehydrogenase (hexadecanoyl-CoA)
   NADH + H+ + (2E)-Hexadecenoyl-CoA → NAD + Palmitoyl-CoA  (cytosol)
   Genes: JDEN_RS08700

glycerol degradation V
1. Phosphoenolpyruvate:glycerone phosphotransferase, EC 2.7.1.121
   Phosphoenolpyruvate + Glycerone ⇌ Pyruvate + Glycerone-phosphate  (cytosol)
   Genes: JDEN_RS04880 or JDEN_RS04880 or JDEN_RS04875 or JDEN_RS04880 or JDEN_RS04870

heterolactic fermentation
1. rxn11040, EC 1.1.1.343, 1.1.1.44
   NAD + 6-Phospho-D-gluconate ⇌ NADH + CO2 + D-Ribulose5-phosphate  (cytosol)
   Genes: JDEN_RS09815

ATP biosynthesis
1. F(1)-ATPase, EC 3.6.3.14, 7.1.2.2
   ADP [cytosol] + Phosphate [cytosol] + 4 H+ [extracellular space] ⇌ H2O [cytosol] + ATP [cytosol] + 3 H+ [cytosol]
   Genes: JDEN_RS08950 and JDEN_RS08965 and JDEN_RS08960 and JDEN_RS08955 and JDEN_RS08945

adenosylcobalamin biosynthesis II (aerobic)
1. S-adenosyl-L-methionine:uroporphyrinogen-III C-methyltransferase, EC 2.1.1.107
   S-Adenosyl-L-methionine + UroporphyrinogenIII ⇌ S-Adenosyl-homocysteine + H+ + Precorrin 1  (cytosol)
   Genes: JDEN_RS11015 and JDEN_RS03300
2. S-adenosyl-L-methionine:precorrin-1 C-methyltransferase, EC 2.1.1.107
   S-Adenosyl-L-methionine + Precorrin 1 ⇌ S-Adenosyl-homocysteine + Precorrin 2  (cytosol)
   Genes: JDEN_RS11015 and JDEN_RS03300

D-Alanine metabolism
1. alanine racemase, EC 5.1.1.1
   L-Alanine ⇌ D-Alanine  (cytosol)
   Genes: JDEN_RS03150
2. D-AlanineD-Alanine ligase (ADP-forming), EC 6.3.2.4
   ATP + 2 D-Alanine → ADP + Phosphate + H+ + Ala-Ala  (cytosol)

aerobic respiration I (cytochrome c)
1. dihydronicotinamide adenine dinucleotide-coenzyme Q reductase, EC 1.6.5.2, 1.6.5.3, 1.6.5.9
   NADH + H+ + Ubiquinone-8 → NAD + Ubiquinol-8  (cytosol)
   Genes: JDEN_RS09670
2. fumarate reductase complex (i.e. FRD, involved in anaerobic respiration, repressed in aerobic respiration), EC 1.3.5.1, 1.3.99.1
   Succinate + Ubiquinone-8 ⇌ Fumarate + Ubiquinol-8  (cytosol)
   Genes: JDEN_RS04100 or (JDEN_RS04105 and JDEN_RS04110) or (JDEN_RS04100 and JDEN_RS04095)

ophiobolin F biosynthesis
1. geranylgeranyl-diphosphate:isopentenyl-diphosphate transtransferase, EC 2.5.1.81
   Isopentenyldiphosphate + Geranylgeranyl diphosphate → PPi + H+ + pendp  (cytosol)
   Genes: JDEN_RS02750

enterobacterial common antigen biosynthesis
1. UDP-N-acetyl-D-glucosamine:undecaprenyl-phosphate N-acetyl-D-glucosamine phosphotransferase, EC 2.7.8.33
   UDP-N-acetylglucosamine + Undecaprenylphosphate ⇌ UMP + Undecaprenyl diphospho N-acetyl-glucosamine  (cytosol)
   Genes: JDEN_RS08990

Quinone Biosynthesis
1. PPTT, EC 2.5.1.-, 2.5.1.33
   Isopentenyldiphosphate + pendp → PPi + H+ + all-trans-Hexaprenyl diphosphate  (cytosol)
   Genes: JDEN_RS02750

pyruvate fermentation to hexanol (engineered)
1. trans-2-hexenoyl-CoA  reductase (NAD+), EC 1.3.1.44
   NADH + H+ + (2E)-Hexenoyl-CoA → NAD + Hexanoyl-CoA  (cytosol)
   Genes: JDEN_RS08700

pyruvate to cytochrome bo oxidase electron transfer
1. pyruvic (cytochrome b1) dehydrogenase, EC 1.2.2.2, 1.2.5.1
   H2O + Pyruvate + Ubiquinone-8 → CO2 + Acetate + Ubiquinol-8  (cytosol)
   Genes: JDEN_RS00130

long-chain fatty acid activation
1. acyl-coenzyme A ligase, EC 6.2.1.3
   ATP + CoA + ocdca → PPi + AMP + H+ + strcoa  (cytosol)
   Genes: JDEN_RS07265 and JDEN_RS04820 and JDEN_RS06685
2. acyl-coenzyme A ligase, EC 6.2.1.3
   ATP + CoA + Myristic acid → PPi + AMP + H+ + Myristoyl-CoA  (cytosol)
   Genes: JDEN_RS06685 and JDEN_RS04820 and JDEN_RS07265

Methionine and cysteine metabolism
1. O-Succinyl-L-homoserine succinate-lyase (adding cysteine), EC 2.5.1.48
   Succinate + H+ + Cystathionine ⇌ L-Cysteine + O-Succinyl-L-homoserine  (cytosol)
   Genes: JDEN_RS08455

Valine, leucine, and isoleucine metabolism
1. 3-Hydroxy-2-methylpropanoate:NAD+ oxidoreductase, EC 1.1.1.31
   NAD + 3-Hydroxyisobutyrate ⇌ NADH + H+ + 3-Oxo-2-methylpropanoate  (cytosol)
   Genes: JDEN_RS07035
2. 3-isopropylmalate dehydrogenase
   NAD + 2-Isopropylmalate → NADH + CO2 + 4MOP  (cytosol)

Carbon fixation pathways in prokaryotes
1. Succinate:(acceptor) oxidoreductase, EC 1.3.99.1
   Fumarate + FADH2 → FAD + Succinate + H+  (cytosol)
   Genes: JDEN_RS04110 or JDEN_RS04105 or (JDEN_RS04100 and JDEN_RS04095)

Channel-type facilitator
1. potassium transport out via proton antiport, EC 2.A.37.-.-
   H+ [extracellular space] + K+ [cytosol] ⇌ H+ [cytosol] + K+ [extracellular space]
   Genes: JDEN_RS01730 or (JDEN_RS01725 and JDEN_RS02515) or (JDEN_RS02510 and JDEN_RS07090 and JDEN_RS07085)

Styrene degradation
1. AMID5, EC 3.5.1.4
   H2O + Acrylamide → NH3 + Acrylate  (cytosol)
   Genes: JDEN_RS09520

Nucleotide Metabolism
1. adenylate kinase (Inorganic triphosphate)
   AMP + Triphosphate ⇌ ADP + PPi  (cytosol)
   Genes: JDEN_RS03050

superpathway of histidine, purine, and pyrimidine biosynthesis
1. (S)-dihydroorotate:quinone oxidoreductase, EC 1.3.3.1, 1.3.5.2
   S-Dihydroorotate + Ubiquinone-8 → Orotate + Ubiquinol-8  (cytosol)
   Genes: JDEN_RS07370

Transport, Outer Membrane Porin
1. Potassium uptake, EC 1.A.1.-.-
   K+ [extracellular space] ⇌ K+ [cytosol]
   Genes: JDEN_RS04710

Tryptophan metabolism
1. Indole-3-acetamide amidohydrolase, EC 3.5.1.4
   H2O + Indole-3-acetamide → NH3 + Indoleacetate  (cytosol)
   Genes: JDEN_RS09520

Respiration
1. Ferredoxin:NADP+ oxidoreductase, EC 1.18.1.2
   NADP + H+ + Reducedferredoxin ⇌ NADPH + Oxidizedferredoxin  (cytosol)
   Genes: JDEN_RS02770

sedoheptulose bisphosphate bypass
1. ATP:Sedoheptulose 7-phosphate 1-phosphotransferase, EC 2.7.1.11
   ATP + Sedoheptulose7-phosphate ⇌ ADP + H+ + Sedoheptulose 1,7-bisphosphate  (cytosol)
   Genes: JDEN_RS06195

pentose phosphate pathway (oxidative branch) I
1. D-glucose-6-phosphate:NADP+ 1-oxidoreductase, EC 1.1.1.363, 1.1.1.49
   NADP + D-glucose-6-phosphate ⇌ NADPH + H+ + 6-phospho-D-glucono-1-5-lactone  (cytosol)
   Genes: JDEN_RS07980 and JDEN_RS06365

Fatty acid activation
1. fatty-acid--CoA ligase (octadecenoate)
   ATP + CoA + octadecenoate → PPi + AMP + Octadecenoyl-CoA  (cytosol)
   Genes: JDEN_RS07265 and JDEN_RS04820 and JDEN_RS06685

Lipid A-core biosynthesis (E. coli K-12)
1. heptosyltransferase I (LPS core synthesis), EC 2.4.-.-
   3 H+ + kdo2-lipid a + ADP-L-glycero-D-manno-heptose → ADP + heptosyl-kdo2-lipidA  (cytosol)
2. heptosyltransferase II (LPS core synthesis), EC 2.-.-.-
   ADP-L-glycero-D-manno-heptose + heptosyl-kdo2-lipidA → ADP + heptosyl-heptosyl-kdo2-lipidA  (cytosol)

Threonine and Lysine Metabolism
1. diaminopimelate dehydrogenase
   NADPH + NH3 + 2 H+ + tetrahydrodipicolinate → NADP + meso-2,6-Diaminopimelate  (cytosol)

Fatty acid synthesis
1. b-ketoacyl synthetase (n-C18:1)
   15 NADPH + Acetyl-CoA + 22 H+ + 8 Malonyl-CoA → 7 H2O + 15 NADP + 9 CoA + 8 CO2 + octadecenoate  (cytosol)

L-lysine biosynthesis I
1. L-Aspartate-4-semialdehyde hydro-lyase (adding pyruvate and cyclizing), EC 4.2.1.52
   Pyruvate + L-Aspartate4-semialdehyde → 2 H2O + H+ + Dihydrodipicolinate  (cytosol)

D-arabinose degradation II
1. D-arabinose aldose-ketose-isomerase, EC 5.3.1.3
   D-Ribulose → D-Arabinose  (cytosol)

L-leucine degradation I
1. 4-methyl-2-oxopentanoate:NAD+ oxidoreductase (CoA-mehtylpropanoylating), EC 1.2.1.25
   NAD + CoA + 4MOP → NADH + CO2 + Isovaleryl-CoA  (cytosol)

Transport, extracellular
1. calcium transport in/out via proton antiporter, EC 2.A.19.-.-
   Ca2+ [extracellular space] + H+ [cytosol] → Ca2+ [cytosol] + H+ [extracellular space]